AGORA2 Acinetobacter baumannii 3990: Reactions with no subsystem
Organism: Acinetobacter baumannii 3990
19 reactions and 7 genes.

1. ATP synthase (four protons for one ATP), periplasmatic (ATPS4pp)
   ADP [cytosol] + 4 H+ [periplasm] + phosphate [cytosol] → ATP [cytosol] + H2O [cytosol] + 3 H+ [cytosol]

2. cytochrome oxidase bd (ubiquinol-8: 2 protons), periplasmatic (CYTBDpp)
   2 H+ [cytosol] + 0.5 O2 [cytosol] + Ubiquinol-8 [cytosol] → H2O [cytosol] + 2 H+ [periplasm] + Ubiquinone-8 [cytosol]

3. FMNH2-dependent monooxygenase (FDMO), EC 1.14.14.5
   Reduced FMN + Isethionic acid + O2 → FMN + glycolaldehyde + H2O + H+ + Sulfite  (cytosol)
   Genes: AB3990_RS0104760

4. FMNH2-dependent monooxygenase (methanesulfonate) (FDMO2), EC 1.14.14.34, 1.14.14.5, 1.14.14.
   Reduced FMN + methanesulfonate + O2 → formaldehyde + FMN + H2O + H+ + Sulfite  (cytosol)
   Genes: AB3990_RS0104760

5. FMNH2-dependent monooxygenase (ethanesulfonate) (FDMO3)
   ethanesulfonate + Reduced FMN + O2 → Acetaldehyde + FMN + H2O + H+ + Sulfite  (cytosol)
   Genes: AB3990_RS0104760

6. FMNH2-dependent monooxygenase (butanesulfonate) (FDMO4), EC 1.14.14.5
   butanesulfonate + Reduced FMN + O2 → Butanal + FMN + H2O + H+ + Sulfite  (cytosol)
   Genes: AB3990_RS0104760

7. FMN-dependent monooxygenase (hexanesulfonate) (FDMO5)
   Reduced FMN + hexanesulfonate + O2 → FMN + H2O + H+ + hexanal + Sulfite  (cytosol)
   Genes: AB3990_RS0104760

8. FMNH2-dependent monooxygenase (sulfoacetate) (FDMO6)
   Reduced FMN + O2 + sulfoacetate → FMN + glyoxylate + H2O + H+ + Sulfite  (cytosol)
   Genes: AB3990_RS0104760

9. ferredoxin oxidoreductase (FRDOr), EC 1.18.1.2
   Reduced ferredoxin + NADP+ ⇌ Oxidized ferredoxin + H+ + NADPH  (cytosol)
   Genes: AB3990_RS0114635 or AB3990_RS0107395

10. hydrogenase (ubiquinone-8: 2 protons), periplasmatic (HYD1pp)
   Hydrogen [cytosol] + 2 H+ [cytosol] + Ubiquinone-8 [cytosol] → 2 H+ [periplasm] + Ubiquinol-8 [cytosol]

11. NADH dehydrogenase (ubiquinone-8 ) (NADH5), EC 1.6.5.3
   H+ + NADH + Ubiquinone-8 → NAD+ + Ubiquinol-8  (cytosol)
   Genes: AB3990_RS0109755 or AB3990_RS0119105

12. NADH dehydrogenase (ubiquinone-8 & 3.5 protons), periplasmatic (NADH6pp)
   4.5 H+ [cytosol] + NADH [cytosol] + Ubiquinone-8 [cytosol] → 3.5 H+ [periplasm] + NAD+ [cytosol] + Ubiquinol-8 [cytosol]

13. NADH dehydrogenase (demethylmenaquinone-8 & 0 protons) (NADH9), EC 1.6.5.3
   2-Demethylmenaquinone 8 + H+ + NADH → 2-Demethylmenaquinol 8 + NAD+  (cytosol)
   Genes: AB3990_RS0119105 or AB3990_RS0109755

14. nitrite Reductase (NADH) (NTRIR2x), EC 1.7.1.15
   5 H+ + 3 NADH + Nitrite → 2 H2O + 3 NAD+ + Ammonium  (cytosol)
   Genes: 886888.3.1103_49.peg or 886888.3.1104_49.peg

15. Nitrite reductase (NADP) (NTRIR2y), EC 1.7.1.4
   5 H+ + 3 NADPH + Nitrite → 2 H2O + 3 NADP+ + Ammonium  (cytosol)
   Genes: 886888.3.1103_49.peg or 886888.3.1104_49.peg

16. Cytochrome oxidase, proton pump (Menaquinol), periplasmatic (CYOmqpp)
   4 H+ [cytosol] + Menaquinol 8 [cytosol] + 0.5 O2 [cytosol] → H2O [cytosol] + 4 H+ [periplasm] + Menaquinone 8 [cytosol]

17. NADH dehydrogenase (menaquinone-8 & 0 protons) (NADH10), EC 1.6.5.3
   H+ + Menaquinone 8 + NADH → Menaquinol 8 + NAD+  (cytosol)
   Genes: AB3990_RS0119105 or AB3990_RS0109755

18. cytochrome oxidase bd (menaquinol-8: 2 protons), periplasmatic (CYTBD2pp)
   2 H+ [cytosol] + Menaquinol 8 [cytosol] + 0.5 O2 [cytosol] → H2O [cytosol] + 2 H+ [periplasm] + Menaquinone 8 [cytosol]

19. bio1
   0.0030965 10-Formyltetrahydrofolate + 0.0030965 2-Demethylmenaquinone 8 + 0.0030965 5-Methyltetrahydrofolate + 0.0030965 acyl carrier protein + 0.025011 Peptidoglycan polymer (n subunits) + 0.0030965 Adenosylcobalamin + 0.42793 L-alanine + 0.0030965 S-Adenosyl-L-methionine + 0.2467 L-arginine + 0.20083 L-asparagine + 0.20083 L-aspartate + 40.1102 ATP + 0.0030965 calcium(2+) + 0.0030965 Chloride + 0.010648 cardiolipin (tetraoctadecanoyl, n-C18:0) + 0.010648 cardiolipin (14-methyl-hexadecanoyl, anteiso-C17) + 0.010648 cardiolipin (15-methyl-hexadecanoyl, iso-C17) + 0.0030965 CoA + 0.0030965 Co2+ + 0.025011 core oligosaccharide lipid A + 0.084104 CTP + 0.0030965 Cu2+ + 0.076147 L-cysteine + 0.019612 dATP + 0.012434 dCTP + 0.012434 dGTP + DNA replication + 0.02504 dTDP-L-rhamnose + 0.019612 dTTP + 0.0030965 FAD + 0.0030965 Fe2+ + 0.0030965 Fe3+ + 0.21909 L-glutamine + 0.21909 L-glutamate + 0.50987 Glycine + 0.0030965 Reduced glutathione + 0.13541 GTP + 35.5403 H2O + 0.079264 L-histidine + 0.2418 L-isoleucine + 0.0030965 potassium + 0.02504 KDO(2)-lipid IV(A) with laurate + 0.37539 L-leucine + 0.28544 L-lysine + 0.1278 L-methionine + 0.0030965 magnesium + 0.0030965 Mn2+ + 0.0030965 Menaquinone 8 + 0.0030965 NAD+ + 0.0030965 NADP+ + 0.010648 phosphatidylethanolamine (dioctadecanoyl, n-C18:0) + 0.010648 Phosphatidylethanolamine (14-methyl-hexadecanoyl, anteiso-C17) + 0.010648 Phosphatidylethanolamine (15-methyl-hexadecanoyl, iso-C17) + 0.010648 Phosphatidylglycerol (dioctadecanoyl, n-C18:0) + 0.010648 Phosphatidylglycerol (14-methyl-hexadecanoyl, anteiso-C17) + 0.010648 Phosphatidylglycerol (15-methyl-hexadecanoyl, iso-C17) + 0.15452 L-phenylalanine + 0.0030965 Protoheme + 0.18435 L-proline + Protein biosynthesis + 0.0030965 Putrescine + 0.0030965 Pyridoxal 5-phosphate + 0.0030965 Ubiquinone-8 + 0.0030965 Riboflavin + RNA transcription + 0.17946 L-serine + 0.0030965 Siroheme + 0.0030965 sulfate + 0.0030965 Spermidine + 0.0030965 5,6,7,8-Tetrahydrofolate + 0.0030965 Thiamine diphosphate + 0.21107 L-threonine + 0.047202 L-tryptophan + 0.12068 L-tyrosine + 0.025011 Undecaprenyl diphosphate + 0.090832 UTP + 0.35223 L-valine + 0.0030965 Zinc → 0.025011 Peptidoglycan polymer (n-1 subunits) + 40 ADP + 0.0030965 apoprotein + Produced biomass + 0.0030965 Cobinamide + 0.0030965 5,6-Dimethylbenzimidazole + 40 H+ + 39.9969 phosphate + 0.48461 Diphosphate  (cytosol)